Vitamin B2 metabolism in Streptococcus pneumoniae SPN021198
Subsystem of AGORA2 Streptococcus pneumoniae SPN021198, a genome-scale metabolic model of Streptococcus pneumoniae SPN021198, version 2.01. It holds 11 reactions and 9 genes.

1. 3,4-Dihydroxy-2-butanone-4-phosphate synthase, EC 4.1.99.12
   D-ribulose 5-phosphate(2-) → 3,4-dihydroxy-2-butanone 4-phosphate + Formate + H+  (cytosol)
   Genes: 869308.3.1792_6.peg

2. riboflavin synthase, EC 2.5.1.9
   4-(1-D-Ribitylamino)-5-aminouracil + 3,4-dihydroxy-2-butanone 4-phosphate → 6,7-Dimethyl-8-(1-D-ribityl)lumazine + 2 H2O + phosphate  (cytosol)
   Genes: 869308.3.1793_8.peg

3. riboflavin synthase, EC 2.5.1.9
   2 6,7-Dimethyl-8-(1-D-ribityl)lumazine → 4-(1-D-Ribitylamino)-5-aminouracil + Riboflavin  (cytosol)
   Genes: 869308.3.1791_10.peg

4. Riboflavin Kinase, EC 2.7.1.26
   ATP + Riboflavin → ADP + FMN + H+  (cytosol)
   Genes: 869308.3.898_19_17.peg

5. FMN Adenylyltransferase, EC 2.7.7.2
   ATP + FMN + H+ → FAD + Diphosphate  (cytosol)
   Genes: 869308.3.898_19_17.peg

6. diaminohydroxyphosphoribosylaminopryrimidine deaminase (25drapp), EC 3.5.4.26
   2,5-Diamino-6-(ribosylamino)-4-(3H)-pyrimidinone 5-phosphate + H2O + H+ → 5-Amino-6-(5-phosphoribosylamino)uracil + Ammonium  (cytosol)
   Genes: 869308.3.1790_2_5.peg

7. 5-amino-6-(5-phosphoribosylamino)uracil reductase, EC 1.1.1.193
   5-Amino-6-(5-phosphoribosylamino)uracil + H+ + NADPH → 5-Amino-6-(5-phosphoribitylamino)uracil + NADP+  (cytosol)
   Genes: 869308.3.1790_2_5.peg

8. Ferroxidase, EC 1.16.3.1
   4 Fe2+ + 4 H+ + O2 → 4 Fe3+ + 2 H2O  (cytosol)
   Genes: SPN021198_RS02895

9. GTP cyclohydrolase II, EC 3.5.4.25
   GTP + 3 H2O → 2,5-Diamino-6-hydroxy-4-(5-phosphoribosylamino)-pyrimidine + Formate + 2 H+ + Diphosphate  (cytosol)
   Genes: 869308.3.1792_6.peg

10. diaminohydroxyphosphoribosylaminopyrimidine deaminase, EC 3.5.4.26
   2,5-Diamino-6-hydroxy-4-(5-phosphoribosylamino)-pyrimidine + H2O + H+ → 5-Amino-6-(5-phosphoribosylamino)uracil + Ammonium  (cytosol)
   Genes: SPN021198_RS09180 and SPN021198_RS09180

11. GTP diphosphokinase, EC 2.7.6.5
   ATP + GTP → AMP + Guanosine 3-diphosphate 5-triphosphate + H+  (cytosol)
   Genes: SPN021198_RS02560 or SPN021198_RS04945